Purine and Pyrimidine Biosynthesis in an organism or community that the file does not name
Subsystem of SRR9222191.asm1 (Gibbons-Lab/2021_microbiome_course_data), a genome-scale metabolic model of an organism or community that the file does not name. It holds 29 reactions and 28 genes.
The model file names no subsystems; reactions are grouped by the subsystem or pathway that their identifiers have in BiGG, VMH, KEGG or MetaCyc, so a group may be only a fragment of its pathway.

reaction | equation | compartment | EC | gene rule | PMID
Adenylosuccinate synthase | L-Aspartate + GTP + IMP => N6-(1,2-Dicarboxyethyl)-AMP + GDP + 2 H+ + Phosphate | cytosol | 6.3.4.4 | k79_62_5 | -
Adenylsuccinate lyase | N6-(1,2-Dicarboxyethyl)-AMP <=> AMP + Fumarate | cytosol | 4.3.2.2 | k79_62_10 | -
Adenylosuccinate lyase | (S)-2-[5-Amino-1-(5-phospho-D-ribosyl)imidazole-4-carboxamido]succinate <=> 5-Amino-1-(5-Phospho-D-ribosyl)imidazole-4-carboxamide + Fumarate | cytosol | 4.3.2.2 | k79_62_10 | -
Phosphoribosylaminoimidazolecarboxamide formyltransferase | 10-Formyltetrahydrofolate + 5-Amino-1-(5-Phospho-D-ribosyl)imidazole-4-carboxamide <=> 5-Formamido-1-(5-phospho-D-ribosyl)imidazole-4-carboxamide + 5,6,7,8-Tetrahydrofolate | cytosol | 2.1.2.3 | k79_35_83 | -
IMP cyclohydrolase | H2O + IMP <=> 5-Formamido-1-(5-phospho-D-ribosyl)imidazole-4-carboxamide | cytosol | 2.1.2.3, 3.5.4.10 | k79_35_83 | -
Phosphoribosylglycinamide formyltransferase | 10-Formyltetrahydrofolate + N1-(5-Phospho-D-ribosyl)glycinamide <=> N2-Formyl-N1-(5-phospho-D-ribosyl)glycinamide + H+ + 5,6,7,8-Tetrahydrofolate | cytosol | 2.1.2.2 | k79_35_81 or k79_35_82 or k79_35_84 | -
Phosphoribosylformylglycinamidine synthase | ATP + N2-Formyl-N1-(5-phospho-D-ribosyl)glycinamide + L-Glutamine + H2O => ADP + 2-(Formamido)-N1-(5-phospho-D-ribosyl)acetamidine + L-Glutamate + 2 H+ + Phosphate | cytosol | 6.3.5.3 | k79_35_78 | -
Phosphoribosylaminoimidazole synthase | ATP + 2-(Formamido)-N1-(5-phospho-D-ribosyl)acetamidine => ADP + 5-amino-1-(5-phospho-D-ribosyl)imidazole + H+ + Phosphate | cytosol | 6.3.3.1 | k79_35_81 or k79_35_84 | -
Phosphoribosylaminoimidazole carboxylase | 5-amino-1-(5-phospho-D-ribosyl)imidazole + ATP + Bicarbonate => 5-phosphoribosyl-5-carboxyaminoimidazole + ADP + H+ + Phosphate | cytosol | 6.3.4.18 | k79_35_76 or k79_35_77 | -
Phosphoribosylaminoimidazole carboxylase (mutase rxn) | 5-amino-1-(5-phospho-D-ribosyl)imidazole-4-carboxylate <=> 5-phosphoribosyl-5-carboxyaminoimidazole | cytosol | 5.4.99.18 | k79_35_76 | -
Fumarate dependent DHORD | (S)-Dihydroorotate + Fumarate => Orotate + Succinate | cytosol | 1.3.98.1 | k79_60_90 | -
Orotate phosphoribosyltransferase | Orotidine 5'-phosphate + Diphosphate <=> Orotate + 5-Phospho-alpha-D-ribose 1-diphosphate | cytosol | 2.4.2.10 | k79_60_97 | -
Glutamine phosphoribosyldiphosphate amidotransferase | L-Glutamine + H2O + 5-Phospho-alpha-D-ribose 1-diphosphate => L-Glutamate + Diphosphate + 5-Phospho-beta-D-ribosylamine | cytosol | 2.4.2.14 | k79_35_80 | -
Phosphoribosylglycinamide synthase | ATP + Glycine + 5-Phospho-beta-D-ribosylamine <=> ADP + N1-(5-Phospho-D-ribosyl)glycinamide + H+ + Phosphate | cytosol | 6.3.4.13 | k79_35_81 or k79_35_84 | -
GAR transformylase-T | ATP + Formate + N1-(5-Phospho-D-ribosyl)glycinamide => ADP + N2-Formyl-N1-(5-phospho-D-ribosyl)glycinamide + H+ + Phosphate | cytosol | 2.1.2.- | k79_35_77 or k79_35_82 | -
Aspartate carbamoyltransferase | L-Aspartate + Carbamoyl phosphate => N-Carbamoyl-L-aspartate + H+ + Phosphate | cytosol | 2.1.3.2 | k79_60_85 or k79_60_88 or (k79_60_85 and k79_60_86) | -
Dihydroorotase | (S)-Dihydroorotate + H2O <=> N-Carbamoyl-L-aspartate + H+ | cytosol | 3.5.2.3 | k79_60_85 or k79_60_86 | -
CTP synthase (glutamine) | ATP + L-Glutamine + H2O + UTP => ADP + CTP + L-Glutamate + 2 H+ + Phosphate | cytosol | 6.3.4.2 | k79_62_1 | -
Dihydoorotic acid dehydrogenase (quinone8) | (S)-Dihydroorotate + Ubiquinone-8 => Orotate + Ubiquinol-8 | cytosol | - | k79_60_89 or k79_60_90 or (k79_60_89 and k79_60_90) | -
Dihydroorotic acid (menaquinone-8) | (S)-Dihydroorotate + Menaquinone 8 => Menaquinol 8 + Orotate | cytosol | - | k79_60_90 or (k79_60_89 and k79_60_90) | -
Dihydoorotic acid dehydrogenase  irreversible | (S)-Dihydroorotate + O2 => Hydrogen peroxide + Orotate | cytosol | 1.3.99.11 | k79_60_89 and k79_60_90 | -
IMP dehydrogenase | H2O + IMP + NAD+ => H+ + NADH + Xanthosine 5'-phosphate | cytosol | 1.1.1.205 | k79_35_74 | -
GMP synthase | ATP + Ammonium + Xanthosine 5'-phosphate => AMP + GMP + 2 H+ + Diphosphate | cytosol | 6.3.5.2 | k79_60_69 | -
Guanylate kinase  GMPdATP | DATP + GMP <=> DADP + GDP | cytosol | 2.7.4.8 | k79_47_64 | -
GMP synthase | ATP + L-Glutamine + H2O + Xanthosine 5'-phosphate => AMP + L-Glutamate + GMP + 2 H+ + Diphosphate | cytosol | 6.3.5.2 | k79_60_69 | -
Orotidine-5'-phosphate decarboxylase | H+ + Orotidine 5'-phosphate => CO2 + UMP | cytosol | 4.1.1.23 | k79_60_96 or k79_60_97 | -
Phosphoribosylaminoimidazolesuccinocarboxamide synthase | 5-amino-1-(5-phospho-D-ribosyl)imidazole-4-carboxylate + L-Aspartate + ATP => (S)-2-[5-Amino-1-(5-phospho-D-ribosyl)imidazole-4-carboxamido]succinate + ADP + H+ + Phosphate | cytosol | 6.3.2.6 | k79_35_79 | -
Pseudouridine kinase | ATP + Pseudouridine => ADP + H+ + Pseudouridine 5 phosphate | cytosol | - | k79_136_27 | -
YUMP synthetase | Alpha-D-Ribose 5-phosphate + Uracil <=> H2O + Pseudouridine 5 phosphate | cytosol | - | k79_14_20 or (k79_14_20 and k79_71_57) or (k79_131_16 and k79_139_191 and k79_47_87) | -